metacyc:TCA cycle VIII (helicobacter) in Pseudomonas putida KT2440
Subsystem of Pseudomonas putida KT2440 merged with RP_model_1_4 (brsynth/rptools), a genome-scale metabolic model of Pseudomonas putida KT2440. It holds 4 reactions and 8 genes.

1. R1DB58FAD, EC 2.8.3.5
   acetoacetate + succinyl-CoA -> acetoacetyl-CoA + succinate  (cytoplasm)
   Genes: Q88I78_PSEPK and Q88I79_PSEPK

2. RED78552D, EC 4.2.1.2
   H2O + fumarate <-> (S)-malate  (cytoplasm)
   Genes: FUMC_PSEPK or Q88PA6_PSEPK or Q88PF3_PSEPK

3. RFA5C4F15, EC 2.3.3.1, 2.3.3.16, 2.3.3.3
   H2O + acetyl-CoA + oxaloacetate -> H(+) + CoA + citrate  (cytoplasm)
   Genes: Q88FA4_PSEPK

4. RCB2584A5, EC 4.2.1.3
   citrate <-> H2O + cis-aconitate  (cytoplasm)
   Genes: Q88KF1_PSEPK or Q88L24_PSEPK